Vitamin B12 metabolism in Salmonella enterica subsp enterica serovar Enteritidis str 648903 1 6
Subsystem of AGORA2 Salmonella enterica subsp enterica serovar Enteritidis str 648903 1 6, a genome-scale metabolic model of Salmonella enterica subsp enterica serovar Enteritidis str 648903 1 6, version 2.01. It holds 36 reactions and 30 genes.

1. Cobinamide adenyltransferase (CBIAT), EC 2.5.1.17
   ATP + Cobinamide + H+ <=> Adenosyl cobinamide + triphosphate(5-)  (cytosol)
   Genes: SEEE0316_RS39175

2. Adenosyl cobinamide kinase (ADOCBIK), EC 2.7.1.156
   Adenosyl cobinamide + ATP => Adenosyl cobinamide phosphate + ADP + H+  (cytosol)
   Genes: SEEE0316_RS32010 or (SEEE0316_RS30670 or WP_000951810.1)

3. Adenosyl cobinamide phosphate guanyltransferase (ACBIPGT), EC 2.7.1.156
   Adenosyl cobinamide phosphate + GTP + H+ => Adenosine-GDP-cobinamide + Diphosphate  (cytosol)
   Genes: 984226.3.1581_35.peg

4. Adenosylcobalamin 5-phosphate synthase (ADOCBLS), EC 3.1.3.73
   Adenosine-GDP-cobinamide + N1-(alpha-D-ribosyl)-5,6-dimethylbenzimidazole => Adenosylcobalamin + GMP + H+  (cytosol)
   Genes: 984226.3.1582_37.peg

5. Adenosyl cobinamide kinase (GTP) (ADOCBIK2), EC 2.7.1.156
   Adenosyl cobinamide + GTP => Adenosyl cobinamide phosphate + GDP + H+  (cytosol)
   Genes: SEEE0316_RS32010 or (SEEE0316_RS30670 or WP_000951810.1)

6. NADH cobIIalamin oxidoreductase (CBL2D), EC 1.16.1.4
   2 Cob(I)alamin + H+ + NAD+ <=> 2 Cob(II)alamin + NADH  (cytosol)
   Genes: SEEE0316_RS31835

7. precorrin-3B C17-methyltransferase (CPC3MT), EC 2.1.1.131
   S-Adenosyl-L-methionine + cobalt-precorrin 3 => S-Adenosyl-L-homocysteine + cobalt-precorrin 4  (cytosol)
   Genes: 984226.3.1571_9.peg or 984226.3.1572_9.peg

8. S adenosyl L methionine precorrin 1 C methyltransferase (P1CM)
   S-Adenosyl-L-methionine + Precorrin 1 <=> S-Adenosyl-L-homocysteine + dihydrosirohydrochlorin  (cytosol)
   Genes: SEEE0316_RS40950

9. S adenosyl L methionine uroporphyrinogen III C methyltransferase (UPP3MT3)
   S-Adenosyl-L-methionine + Uroporphyrinogen III <=> S-Adenosyl-L-homocysteine + H+ + Precorrin 1  (cytosol)
   Genes: SEEE0316_RS40950

10. precorrin-2 C20-methyltransferase (PC20M), EC 2.1.1.130
   S-Adenosyl-L-methionine + dihydrosirohydrochlorin => S-Adenosyl-L-homocysteine + H+ + Precorrin 3 A  (cytosol)
   Genes: 984226.3.1575.peg

11. sirohydrochlorin dehydrogenase (NAD) (SHCHD2), EC 1.3.1.76, 2.1.1.107
   dihydrosirohydrochlorin + NAD+ => H+ + NADH + sirohydrochlorin  (cytosol)
   Genes: 984226.3.3528_1_2.peg or 984226.3.3528_1_2.peg

12. sirohydrochlorin cobaltochelatase, irreversible (SHCHCC2), EC 4.99.1.3
   Co2+ + sirohydrochlorin => cobalt-precorrin 2 + H+  (cytosol)
   Genes: 984226.3.1574_3.peg

13. sirohydrochlorin ferrochelatase (SHCHF), EC 2.1.1.107, 1.3.1.76, 4.99.1.4
   Fe2+ + sirohydrochlorin => 3 H+ + Siroheme  (cytosol)
   Genes: SEEE0316_RS31975 or SEEE0316_RS40950

14. precorrin-4 C11-methyltransferase (CPC4MT), EC 2.1.1.133
   S-Adenosyl-L-methionine + cobalt-precorrin 4 => S-Adenosyl-L-homocysteine + cobalt-precorrin 5 + H+  (cytosol)

15. precorrin-5 C1-methyltransferase (CPC5MT), EC 2.1.1.-
   S-Adenosyl-L-methionine + cobalt-precorrin 5 + H2O => Acetaldehyde + S-Adenosyl-L-homocysteine + cobalt-precorrin 6 + H+  (cytosol)

16. precorrin-6A reductase (CPC6R), EC 1.3.1.54
   cobalt-precorrin 6 + H+ + NADPH => cobalt-dihydro-precorrin 6 + NADP+  (cytosol)
   Genes: 984226.3.1573_15.peg

17. precorrin-6Y C5,15-methyltransferase (decarboxylating) (CPC6MT), EC 2.1.1.132
   2 S-Adenosyl-L-methionine + cobalt-dihydro-precorrin 6 => 2 S-Adenosyl-L-homocysteine + CO2 + cobalt-precorrin 8 + H+  (cytosol)
   Genes: 984226.3.1568_21.peg

18. precorrin-8X methylmutase (CPC8MM), EC 5.4.1.2
   cobalt-precorrin 8 <=> Cobyrinate  (cytosol)
   Genes: 984226.3.1566_24.peg

19. Cob(II)yrinate a,c-diamide synthase (glutamine-hydrolysing) (CYRDAS), EC 6.3.1.-
   2 ATP + Cobyrinate + 2 L-glutamine + H2O => 2 ADP + Cob(II)yrinate a,c diamide + 2 L-glutamate + H+ + Diphosphate  (cytosol)
   Genes: 984226.3.1564_27.peg

20. cob(II)yrinic acid a,c-diamide reductase (CYRDAR), EC 1.16.8.1
   2 Cob(II)yrinate a,c diamide + NADH => 2 Cob(I)yrinate a,c diamide + H+ + NAD+  (cytosol)

21. cob(I)yrinic acid a,c-diamide adenosyltransferase (CYRDAAT), EC 2.5.1.17
   ATP + Cob(I)yrinate a,c diamide + H+ => Adenosyl cobyrinate diamide + triphosphate(5-)  (cytosol)
   Genes: 984226.3.1549_31.peg or 984226.3.3157_31.peg

22. adenosylcobyric acid synthase (glutamine-hydrolysing) (ADCYRS), EC 6.3.5.10
   Adenosyl cobyrinate diamide + 4 ATP + 4 L-glutamine + 4 H2O => adenosyl-cobyric acid + 4 ADP + 4 L-glutamate + 4 H+ + 4 phosphate  (cytosol)
   Genes: 984226.3.1580.peg

23. adenosylcobinamide-phosphate synthase (ADCPS1), EC 6.3.1.10
   adenosyl-cobyric acid + 1-Aminopropan-2-ol + ATP => Adenosyl cobinamide + ADP + H+ + phosphate  (cytosol)
   Genes: 984226.3.1581_35.peg or 984226.3.3949.peg

24. adenosylcobinamide-phosphate synthase (ADCPS2), EC 6.3.1.10
   adenosyl-cobyric acid + D-1-Aminopropan-2-ol O-phosphate + ATP => Adenosyl cobinamide phosphate + ADP + H+ + phosphate  (cytosol)
   Genes: 984226.3.1565_33.peg

25. Precorrin-5 C1-methyltransferase, step 2 (CPC5MT2)
   S-Adenosyl-L-methionine + Cobalt-precorrin-5b => S-Adenosyl-L-homocysteine + cobalt-precorrin 6  (cytosol)
   Genes: 984226.3.1567_13.peg

26. Oxygen Independent coproporphyrinogen-III oxidase (CPPPGO2), EC 1.3.99.22
   2 S-Adenosyl-L-methionine + Coproporphyrinogen III => 2 CO2 + 2 5-Deoxyadenosine + 2 L-methionine + Protoporphyrinogen IX  (cytosol)
   Genes: SEEE0316_RS28415

27. protoporphyrinogen oxidase (anaerobic) (PPPGO3), EC 1.3.3.4
   3 Fumarate + Protoporphyrinogen IX => Protoporphyrin + 3 Succinate  (cytosol)
   Genes: SEEE0316_RS39700

28. L threonine kinase (LTHRK), EC 2.7.1.177
   ATP + L-threonine => ADP + H+ + L-Threonine O-3-phosphate  (cytosol)

29. threonine-phosphate decarboxylase (THRPD), EC 4.1.1.81
   H+ + L-Threonine O-3-phosphate => D-1-Aminopropan-2-ol O-phosphate + CO2  (cytosol)
   Genes: 984226.3.4631.peg

30. precorrin-3B C17-methyltransferase (PC17M), EC 2.1.1.131
   S-Adenosyl-L-methionine + Precorrin 3B => S-Adenosyl-L-homocysteine + 3 H+ + Precorrin 4  (cytosol)
   Genes: 984226.3.1571_9.peg or 984226.3.1572_9.peg

31. precorrin-4 C11-methyltransferase (PC11M), EC 2.1.1.133
   S-Adenosyl-L-methionine + Precorrin 4 => S-Adenosyl-L-homocysteine + H+ + Precorrin 5  (cytosol)
   Genes: 984226.3.1570.peg

32. precorrin-6A reductase (PC6AR), EC 1.3.1.54
   H+ + NADPH + Precorrin 6A => NADP+ + Precorrin 6B  (cytosol)
   Genes: 984226.3.1573_15.peg

33. precorrin-6Y C5,15-methyltransferase (decarboxylating) (PC6YM), EC 2.1.1.132
   2 S-Adenosyl-L-methionine + Precorrin 6B => 2 S-Adenosyl-L-homocysteine + CO2 + 2 H+ + Precorrin 8  (cytosol)
   Genes: 984226.3.1569_17.peg

34. precorrin-8X methylmutase (PC8XM), EC 5.4.1.2
   H+ + Precorrin 8 => Hydrogenobyrinate  (cytosol)
   Genes: 984226.3.1566_24.peg

35. Hydrogenobyrinate  <=> Hydrogenobyrinate a,c diamide (R05224), EC 6.3.5.9, 6.3.5.11
   2 ATP + 2 L-glutamine + H2O + Hydrogenobyrinate => 2 ADP + 2 L-glutamate + H+ + Hydrogenobyrinate a,c diamide + Diphosphate  (cytosol)
   Genes: 984226.3.1564_27.peg

36. alpha-ribazole 5-phosphate phosphatase (RZ5PP), EC 3.1.3.-
   N1-(5-Phospho-alpha-D-ribosyl)-5,6-dimethylbenzimidazole + H2O => phosphate + N1-(alpha-D-ribosyl)-5,6-dimethylbenzimidazole  (cytosol)
   Genes: SEEE0316_RS46155